Streptococcus_criceti_MAG_02_testmultiplegenomes (TheMEMOLab/SalmonMicrobialGenomeAtlas_SMGA): Lysine metabolism
Organism: Streptococcus criceti
3 reactions and 4 genes.

- H2O + N6-Acetyl-LL-2,6-diaminoheptanedioate ⇌ LL-2,6-Diaminoheptanedioate + Acetate in the cytosol. N-acetyl-L,L-diaminopimelate deacetylase (EC 3.5.1.47), encoded by Streptococcus_criceti_MAG_02__testmultiplegenomes.RAST.CDS.2882 or Streptococcus_criceti_MAG_02__testmultiplegenomes.RAST.CDS.3218 or Streptococcus_criceti_MAG_02__testmultiplegenomes.RAST.CDS.2554.
- meso-2,6-Diaminoheptanedioate + H+ → CO2 + L-lysine in the cytosol. diaminopimelate decarboxylase (EC 4.1.1.20), encoded by Streptococcus_criceti_MAG_02__testmultiplegenomes.RAST.CDS.1035.
- L-2-Amino-6-oxopimelate → H2O + H+ + 2,3,4,5-Tetrahydrodipicolinate in the cytosol. L-2-Amino-6-oxopimelate conversion to 2,3,4,5-Tetrahydrodipicolinate (spontaneous), no gene assigned.